Glycerophospholipid metabolism in Synechococcus elongatus PCC 7942 = FACHB-805
Subsystem of syneco_acetate_bofdat (SBGlab/GEM-Synechococcus-elongatus-PCC-7942-iMS837), a genome-scale metabolic model of Synechococcus elongatus PCC 7942 = FACHB-805. It holds 6 reactions and 5 genes.
The model file names no subsystems; reactions are grouped by the subsystem or pathway that their identifiers have in BiGG, VMH, KEGG or MetaCyc, so a group may be only a fragment of its pathway.

1. glycerol-3-phosphate: acyl-ACP acyltransferase (16:1(9Z)), EC 2.3.1.15
   sn-Glycerol 3-phosphate + Hexadecenoyl-[acyl-carrier protein] -> 1-9-Hexadecenoyl-sn-glycerol-3-phosphate + Acyl-carrier protein  (cytosol)
   Genes: Synpcc7942_2057 and Synpcc7942_1454

2. 1-9-Hexadecenoyl-sn-glycerol-3-phosphate O-acyltransferase (16:1(9Z)) (ACP Substrate), EC 2.3.1.51
   1-9-Hexadecenoyl-sn-glycerol-3-phosphate + Hexadecenoyl-[acyl-carrier protein] -> Acyl-carrier protein + 1-9-Hexadecenoyl-2-9-Hexadecenoyl-sn-glycerol-3-phosphate  (cytosol)
   Genes: Synpcc7942_1457

3. Phosphatidate phosphatase(16:1(9Z)/16:1(9Z))
   H2O + 1-9-Hexadecenoyl-2-9-Hexadecenoyl-sn-glycerol-3-phosphate -> 1,2-Diacyl-sn-glycerol(16:1(9Z)/16:1(9Z)) + Orthophosphate  (cytosol)
   Genes: Synpcc7942_0775

4. Diacylglycerol kinase(16:1(9Z)/16:1(9Z))
   1,2-Diacyl-sn-glycerol(16:1(9Z)/16:1(9Z)) + ATP -> ADP + H+ + 1-9-Hexadecenoyl-2-9-Hexadecenoyl-sn-glycerol-3-phosphate  (cytosol)
   Genes: Synpcc7942_0401

5. Phosphatidate phosphatase (16:0/16:0), EC 3.1.3.4
   H2O + 1-hexadecanoyl-2-hexadecanoyl-sn-glycerol-3-phosphate -> 1,2-Diacyl-sn-glycerol(16:0/16:0) + Orthophosphate  (cytosol)
   Genes: Synpcc7942_0775

6. Diacylglycerol kinase(16:0/16:0), EC 2.7.1.107
   1,2-Diacyl-sn-glycerol(16:0/16:0) + ATP -> ADP + H+ + 1-hexadecanoyl-2-hexadecanoyl-sn-glycerol-3-phosphate  (cytosol)
   Genes: Synpcc7942_0401